Pathway: Porphyrin metabolism - Kitasatospora sp. CMC57
KEGG pathway kic00860
Organism: Kitasatospora sp. CMC57 (Prokaryotes > Bacteria > Actinomycetota > Kitasatospora)
The steps and any description are KEGG's general ones. This genome's genes are matched to them by orthology.
Only part of this genome's gene assignments is listed here.
Class: Metabolism > Metabolism of cofactors and vitamins

Porphyrins are a group of chemical compounds with the backbone ring structure consisting of four linked pyrrole units. Metal complexes of porphyrins, as well as those of corrinoids with the one-carbon shorter ring structure, play important biological roles. They include iron-containing heme, magnesium-containing chlorophyll, nickel-containing coenzyme F430 and cobalt-containing cobamide (such as vitamin B12 coenzyme) as shown in this map.

Heme biosynthesis, plants and bacteria, glutamate => heme (module M00121, complete in this genome):
1. L-Glutamate => L-Glutamyl-tRNA(Glu). tRNA(Glu) + L-Glutamate + ATP <=> L-Glutamyl-tRNA(Glu) + Diphosphate + AMP (R05578, EC 6.1.1.17). Catalysed by glutamyl-tRNA synthetase: gltX (KCMC57_up22820).
2. L-Glutamyl-tRNA(Glu) => (S)-4-Amino-5-oxopentanoate. Reaction R04109.
3. (S)-4-Amino-5-oxopentanoate => 5-Aminolevulinate. Reaction R02272.
4. 5-Aminolevulinate => Porphobilinogen. 2 5-Aminolevulinate <=> Porphobilinogen + 2 H2O (R00036, EC 4.2.1.24). Catalysed by porphobilinogen synthase: hemB (KCMC57_up37380).
5. Porphobilinogen => Hydroxymethylbilane. 4 Porphobilinogen + H2O <=> Hydroxymethylbilane + 4 Ammonia (R00084, EC 2.5.1.61). Catalysed by hydroxymethylbilane synthase: hemC_1 (KCMC57_up37360), hemC_2 (KCMC57_up37730).
6. Hydroxymethylbilane => Uroporphyrinogen III. Reaction R03165.
7. Uroporphyrinogen III => Coproporphyrinogen III. Uroporphyrinogen III <=> Coproporphyrinogen III + 4 CO2 (R03197, EC 4.1.1.37). Catalysed by uroporphyrinogen decarboxylase: hemE (KCMC57_up19590).
8. Coproporphyrinogen III => Protoporphyrinogen IX. Reaction R03220 or R06895.
9. Protoporphyrinogen IX => Protoporphyrin. Protoporphyrinogen IX + 3 Oxygen <=> Protoporphyrin + 3 Hydrogen peroxide (R03222, EC 1.3.3.4). Catalysed by protoporphyrinogen/coproporphyrinogen III oxidase: hemG (KCMC57_up19560).
10. Protoporphyrin => Heme. Reaction R00310.

Siroheme biosynthesis, glutamyl-tRNA => siroheme (module M00846, partly present):
1. L-Glutamyl-tRNA(Glu) => (S)-4-Amino-5-oxopentanoate. Reaction R04109.
2. (S)-4-Amino-5-oxopentanoate => 5-Aminolevulinate. Reaction R02272.
3. 5-Aminolevulinate => Porphobilinogen. Reaction R00036 (hemB), as in step 4 of module M00121.
4. Porphobilinogen => Hydroxymethylbilane. Reaction R00084 (hemC_1, hemC_2), as in step 5 of module M00121.
5. Hydroxymethylbilane => Uroporphyrinogen III. Reaction R03165.
6. Uroporphyrinogen III => Precorrin 2. 2 S-Adenosyl-L-methionine + Uroporphyrinogen III <=> 2 S-Adenosyl-L-homocysteine + Precorrin 2 (R03194, EC 2.1.1.107). Catalysed by uroporphyrin-III C-methyltransferase / precorrin-2 dehydrogenase / sirohydrochlorin ferrochelatase: cobA (KCMC57_up09090).
7. Precorrin 2 => Sirohydrochlorin. Precorrin 2 + NAD+ <=> Sirohydrochlorin + NADH + H+ (R03947, EC 1.3.1.76). Catalysed by uroporphyrin-III C-methyltransferase / precorrin-2 dehydrogenase / sirohydrochlorin ferrochelatase: cobA.
8. Sirohydrochlorin => Siroheme. Siroheme + 2 H+ <=> Fe2+ + Sirohydrochlorin (R02864, EC 4.99.1.4). Catalysed by uroporphyrin-III C-methyltransferase / precorrin-2 dehydrogenase / sirohydrochlorin ferrochelatase: cobA.

Further reactions:
Cobalt-precorrin 4 => Cobalt-precorrin 5A. Cobalt-precorrin 4 + S-Adenosyl-L-methionine <=> Cobalt-precorrin 5A + S-Adenosyl-L-homocysteine (R05810, EC 2.1.1.271). Catalysed by precorrin-4/cobalt-precorrin-4 C11-methyltransferase: cobM (KCMC57_up10740).
Precorrin 4 => Precorrin 5. S-Adenosyl-L-methionine + Precorrin 4 <=> S-Adenosyl-L-homocysteine + Precorrin 5 (R05181, EC 2.1.1.133). Catalysed by precorrin-4/cobalt-precorrin-4 C11-methyltransferase: cobM.
Cob(II)yrinate a,c diamide => Adenosyl cobyrinate a,c diamide. 2 ATP + 2 Cob(II)yrinate a,c diamide + [Reduced NADPH---hemoprotein reductase] <=> 2 Triphosphate + 2 Adenosyl cobyrinate a,c diamide + [Oxidized NADPH---hemoprotein reductase] (R12184, EC 2.5.1.17). Catalysed by cob(I)alamin adenosyltransferase: cobO (KCMC57_up18320).
Dimethylbenzimidazole => N1-(5-Phospho-alpha-D-ribosyl)-5,6-dimethylbenzimidazole. Nicotinate D-ribonucleotide + Dimethylbenzimidazole <=> Nicotinate + N1-(5-Phospho-alpha-D-ribosyl)-5,6-dimethylbenzimidazole + H+ (R04148, EC 2.4.2.21). Catalysed by nicotinate-nucleotide--dimethylbenzimidazole phosphoribosyltransferase: KCMC57_up09100.
Adenosine-GDP-cobinamide + alpha-Ribazole => Cobamide coenzyme. Cobamide coenzyme + GMP <=> Adenosine-GDP-cobinamide + alpha-Ribazole (R05223, EC 2.7.8.26). Catalysed by adenosylcobinamide-GDP ribazoletransferase: KCMC57_up48030.
Coproporphyrinogen III => Coproporphyrin III. Coproporphyrinogen III + 3 Oxygen <=> Coproporphyrin III + 3 Hydrogen peroxide (R04178, EC 1.3.3.15). Catalysed by protoporphyrinogen/coproporphyrinogen III oxidase: hemG.
Cob(I)yrinate a,c diamide => Adenosyl cobyrinate a,c diamide. Cob(I)yrinate a,c diamide + ATP <=> Adenosyl cobyrinate a,c diamide + Triphosphate (R05220, EC 2.5.1.17). Catalysed by cob(I)alamin adenosyltransferase: cobO.
Uroporphyrinogen I => Coproporphyrinogen I. Uroporphyrinogen I <=> Coproporphyrinogen I + 4 CO2 (R04972, EC 4.1.1.37). Catalysed by uroporphyrinogen decarboxylase: hemE.
Fe2+ => Fe3+. Oxygen + 4 Fe2+ + 4 H+ <=> 4 Fe3+ + 2 H2O (R00078, EC 1.16.3.1). Catalysed by bacterioferritin: bfr (KCMC57_up48530).
Cob(I)alamin => Cobamide coenzyme. ATP + Cob(I)alamin <=> Triphosphate + Cobamide coenzyme (R01492, EC 2.5.1.17). Catalysed by cob(I)alamin adenosyltransferase: cobO.
Cobinamide => Adenosyl cobinamide. ATP + Cobinamide <=> Triphosphate + Adenosyl cobinamide (R07268, EC 2.5.1.17). Catalysed by cob(I)alamin adenosyltransferase: cobO.

Modules complete in this genome:
Heme biosynthesis, plants and bacteria, glutamate => heme (M00121)
Cobalamin biosynthesis, cobyrinate a,c-diamide => cobalamin (M00122)
